JB_bin_2_pep (JianfengLiu1/Biohydrogen_GEMs_iMeta): Glycine, serine and threonine metabolism
Organism: an organism or community that the file does not name
3 reactions and 5 genes.
The model file names no subsystems; reactions are grouped by the subsystem or pathway that their identifiers have in BiGG, VMH, KEGG or MetaCyc, so a group may be only a fragment of its pathway.

- Glycine + H+ + Lipoylprotein S2X => S Aminomethyldihydrolipoylprotein CH6NS2X + CO2 in the cytosol. Glycine-cleavage complex (EC 1.4.4.2), encoded by (JB_bin_2_GM000602 and JB_bin_2_GM000603) or (JB_bin_2_GM000602 and JB_bin_2_GM000603 and JB_bin_2_GM000604).
- 2-Oxobutanoate + CoA + NAD+ => CO2 + NADH + Propanoyl-CoA in the cytosol. 2-Oxobutanoate dehydrogenase, cytosolic, encoded by JB_bin_2_GM001651.
- L-Serine <=> D-Serine in the cytosol. Serine racemase (EC 5.1.1.10, 5.1.1.18), encoded by JB_bin_2_GM000956.

Genes: JB_bin_2_GM000602, JB_bin_2_GM000603, JB_bin_2_GM000604, JB_bin_2_GM001651, JB_bin_2_GM000956